A KEGG organism pathway
Organism: Diaphorobacter sp. JS3050 (Prokaryotes > Bacteria > Betaproteobacteria > Diaphorobacter)
Genes are placed on KEGG's reference pathway by orthology. The organism may not use every step.
Only part of this genome's gene assignments is listed here.

Reaction sequence 1 (genes listed for only part of it)
(1) Pyruvate => (R)-2-Methylmalate. Reaction R07399.
(2) (R)-2-Methylmalate <=> 2-Methylmaleate. (R)-2-Methylmalate <=> 2-Methylmaleate + H2O (R03896, EC 4.2.1.35). Catalysed by 3-isopropylmalate/(R)-2-methylmalate dehydratase large subunit: leuC (HND92_14210); 3-isopropylmalate/(R)-2-methylmalate dehydratase small subunit: leuD (HND92_14225).
(3) 2-Methylmaleate <=> D-erythro-3-Methylmalate. 2-Methylmaleate + H2O <=> D-erythro-3-Methylmalate (R03898, EC 4.2.1.35). Catalysed by 3-isopropylmalate/(R)-2-methylmalate dehydratase large subunit: leuC; 3-isopropylmalate/(R)-2-methylmalate dehydratase small subunit: leuD.
(4) D-erythro-3-Methylmalate <=> 2-Oxobutanoate. 2-Oxobutanoate + CO2 + NADH + H+ <=> D-erythro-3-Methylmalate + NAD+ (R00994, EC 1.1.1.85). Catalysed by 3-isopropylmalate dehydrogenase: leuB (HND92_14230).

Further reactions
* Pyruvate => (S)-2-Acetolactate. (S)-2-Acetolactate + CO2 <=> 2 Pyruvate (R00226, EC 2.2.1.6). Catalysed by acetolactate synthase I/III small subunit: ilvN (HND92_11150).
* Itaconate <=> Itaconyl-CoA. ATP + Itaconate + CoA <=> ADP + Orthophosphate + Itaconyl-CoA (R02404, EC 6.2.1.5). Catalysed by succinyl-CoA synthetase alpha subunit: sucD (HND92_18395); succinyl-CoA synthetase beta subunit: sucC (HND92_18400).

Name of this pathway: C5-Branched dibasic acid metabolism - Diaphorobacter sp. JS3050
KEGG pathway dij00660
Class: Metabolism > Carbohydrate metabolism
